Path2Models BMID000000140461: Isoquinoline alkaloid biosynthesis
Organism: Kangiella koreensis (strain DSM 16069 / KCTC 12182 / SW-125)
2 reactions and 3 genes.
The model assigns no subsystems; reactions are grouped by the KEGG pathway of their KEGG reaction, so a group may be only a fragment of its pathway. Arrows are two-way because the pipeline did not curate directions.

- 2-oxoglutarate + L-tyrosine zwitterion <=> 3-(4-hydroxyphenyl)pyruvate + L-glutamate in the intracellular. L-tyrosine:2-oxoglutarate aminotransferase (EC 2.6.1.1, 2.6.1.5, 2.6.1.57, 2.6.1.9), encoded by Kkor_0910 or Kkor_0855 or Kkor_0896. KEGG R00734.
- H(+) + H2O + dioxygen + L-tyrosine zwitterion <=> H(+) + NH4(+) + 3-(4-hydroxyphenyl)pyruvate + hydrogen peroxide in the intracellular. L-Tyrosine:oxygen oxidoreductase (deaminating) (EC 1.4.3.2), encoded by Kkor_0855 or Kkor_0896 or Kkor_0910. KEGG R00729.